Cell Envelope Biosynthesis in an organism or community that the file does not name
Subsystem of mutant_bioA (IdunBurgos/SteadierCom-Case-Studies), a genome-scale metabolic model of an organism or community that the file does not name. It holds 138 reactions and 58 genes.
The model file names no subsystems; reactions are grouped by the subsystem or pathway that their identifiers have in BiGG, VMH, KEGG or MetaCyc, so a group may be only a fragment of its pathway.

1. Phosphoglucosamine mutase (PGAMT), EC 5.4.2.10
   D-Glucosamine 1-phosphate <-> D-Glucosamine 6-phosphate  (cytosol)
   Genes: glmM
   Rhea 23427, 23425; KEGG R02060; MetaNetX MNXR102526

2. Glutamate racemase (GLUR), EC 5.1.1.3
   D-Glutamate <-> L-Glutamate  (cytosol)
   Genes: murI
   Rhea 12813, 12814; KEGG R00260; MetaNetX MNXR100288

3. DTDP-4-amino-4,6-dideoxy-D-glucose transaminase (TDPAGTA), EC 2.6.1.59
   DTDP-4-dehydro-6-deoxy-D-glucose + L-Glutamate -> 2-Oxoglutarate + DTDP-4-amino-4,6-dideoxy-D-galactose  (cytosol)
   Genes: wecE
   Rhea 28633, 28632; KEGG R04438; MetaNetX MNXR104758

4. DTDP-4-amino-4,6-dideoxy-D-glucose acetyltransferase (TDPADGAT), EC 2.3.1.210
   Acetyl-CoA + DTDP-4-amino-4,6-dideoxy-D-galactose -> CoA + DTDP-4-acetamido-4,6-dideoxy-D-galactose + H+  (cytosol)
   Genes: wecD
   Rhea 34445, 34443; KEGG R10142; MetaNetX MNXR104757

5. DTDP-N-4-acetamido-4,6-dideoxy-D-galactose transferase (AADDGT), EC 2.4.1.325
   DTDP-4-acetamido-4,6-dideoxy-D-galactose + Undecaprenyl-diphospho-N-acetylglucosamine-N-acetylmannosaminuronate -> DTDP + H+ + Undecaprenyl-diphospho N-acetylglucosamine-N-acetylmannosaminuronate-N-acetamido-4,6-dideoxy-D-galactose  (cytosol)
   Genes: wecF
   MetaNetX MNXR95151

6. Glucose-1-phosphate thymidylyltransferase (G1PTT), EC 2.7.7.24
   DTTP + D-Glucose 1-phosphate + H+ -> DTDPglucose + Diphosphate  (cytosol)
   Genes: rfbA or rffH
   Rhea 15226, 15227; KEGG R02328; MetaNetX MNXR99846

7. DTDPglucose 4,6-dehydratase (TDPGDH), EC 4.2.1.46
   DTDPglucose -> DTDP-4-dehydro-6-deoxy-D-glucose + H2O  (cytosol)
   Genes: rffG or rfbB
   Rhea 17221, 17222; KEGG R06513; MetaNetX MNXR104761

8. DTDP-4-dehydrorhamnose 3,5-epimerase (TDPDRE), EC 5.1.3.13
   DTDP-4-dehydro-6-deoxy-D-glucose -> DTDP-4-dehydro-6-deoxy-L-mannose  (cytosol)
   Genes: rfbC
   Rhea 16970, 16969; KEGG R06514; MetaNetX MNXR104759

9. DTDP-4-dehydrorhamnose reductase (TDPDRR), EC 1.1.1.133
   DTDP-4-dehydro-6-deoxy-L-mannose + H+ + NADPH -> DTDP-L-rhamnose + NADP+  (cytosol)
   Genes: rfbD
   Rhea 21796, 21797; KEGG R02777; MetaNetX MNXR104760

10. UDPgalactopyranose mutase (UDPGALM), EC 5.4.99.9
   UDPgalactose -> UDP-D-galacto-1,4-furanose  (cytosol)
   Genes: glf
   Rhea 24135, 24134; KEGG R00505; MetaNetX MNXR105058

11. UTP-glucose-1-phosphate uridylyltransferase (irreversible) (GALUi), EC 2.7.7.9, 2.7.7.64
   D-Glucose 1-phosphate + H+ + UTP -> Diphosphate + UDPglucose  (cytosol)
   Genes: galU
   Rhea 19889, 19892; KEGG R00289; MetaNetX MNXR143121

12. UDPglucose 6-dehydrogenase (UDPGD), EC 1.1.1.22
   H2O + 2 NAD+ + UDPglucose -> 3 H+ + 2 NADH + UDP-D-glucuronate  (cytosol)
   Genes: ugd
   Rhea 23598, 23599; KEGG R00286; MetaNetX MNXR141783

13. Undecaprenyl-phosphate glucose phosphotransferase (UDPGPT)
   Undecaprenyl phosphate + UDPglucose <-> Undecaprenol-diphosphate-glucose + UMP  (cytosol)
   Genes: wcaJ

14. Glucosamine-1-phosphate N-acetyltransferase (G1PACT), EC 2.3.1.4, 2.3.1.157
   Acetyl-CoA + D-Glucosamine 1-phosphate -> N-Acetyl-D-glucosamine 1-phosphate + CoA + H+  (cytosol)
   Genes: glmU
   MetaNetX MNXR99841

15. UDP-N-acetylglucosamine diphosphorylase (UAGDP), EC 2.7.7.23
   N-Acetyl-D-glucosamine 1-phosphate + H+ + UTP -> Diphosphate + UDP-N-acetyl-D-glucosamine  (cytosol)
   Genes: glmU
   MetaNetX MNXR105033

16. UDP-N-acetylglucosamine 1-carboxyvinyltransferase (UAGCVT), EC 2.5.1.7
   Phosphoenolpyruvate + UDP-N-acetyl-D-glucosamine -> Phosphate + UDP-N-acetyl-3-O-(1-carboxyvinyl)-D-glucosamine  (cytosol)
   Genes: murA
   Rhea 18681, 18682; KEGG R00660; MetaNetX MNXR105032

17. UDP-N-acetylenolpyruvoylglucosamine reductase (UAPGR), EC 1.3.1.98
   H+ + NADPH + UDP-N-acetyl-3-O-(1-carboxyvinyl)-D-glucosamine -> NADP+ + UDP-N-acetylmuramate  (cytosol)
   Genes: murB
   Rhea 12251, 12250; KEGG R03192; MetaNetX MNXR141027

18. UDP-N-acetylmuramoyl-L-alanine synthetase (UAMAS), EC 6.3.2.8
   L-Alanine + ATP + UDP-N-acetylmuramate -> ADP + H+ + Phosphate + UDP-N-acetylmuramoyl-L-alanine  (cytosol)
   Genes: murC
   Rhea 23372, 23374; KEGG R03193; MetaNetX MNXR141024

19. UDP-N-acetylmuramoyl-L-alanyl-D-glutamate synthetase (UAMAGS), EC 6.3.2.9
   ATP + D-Glutamate + UDP-N-acetylmuramoyl-L-alanine -> ADP + H+ + Phosphate + UDP-N-acetylmuramoyl-L-alanyl-D-glutamate  (cytosol)
   Genes: murD
   Rhea 16430, 16429; KEGG R02783; MetaNetX MNXR105038

20. UDP-N-acetylmuramoyl-L-alanyl-D-glutamyl-meso-2,6-diaminopimelate synthetase (UAAGDS), EC 6.3.2.13
   Meso-2,6-Diaminoheptanedioate + ATP + UDP-N-acetylmuramoyl-L-alanyl-D-glutamate -> ADP + H+ + Phosphate + UDP-N-acetylmuramoyl-L-alanyl-D-gamma-glutamyl-meso-2,6-diaminopimelate  (cytosol)
   Genes: murE
   MetaNetX MNXR105013

21. UDP-N-acetylmuramoyl-L-alanyl-D-glutamyl-meso-2,6-diaminopimeloyl-D-alanyl-D-alanine synthetase (UGMDDS), EC 6.3.2.10
   D-Alanyl-D-alanine + ATP + UDP-N-acetylmuramoyl-L-alanyl-D-gamma-glutamyl-meso-2,6-diaminopimelate -> ADP + H+ + Phosphate + UDP-N-acetylmuramoyl-L-alanyl-D-glutamyl-meso-2,6-diaminopimeloyl-D-alanyl-D-alanine  (cytosol)
   Genes: murF
   MetaNetX MNXR105094

22. Phospho-N-acetylmuramoyl-pentapeptide-transferase (meso-2,6-diaminopimelate) (PAPPT3), EC 2.7.8.13
   Undecaprenyl phosphate + UDP-N-acetylmuramoyl-L-alanyl-D-glutamyl-meso-2,6-diaminopimeloyl-D-alanyl-D-alanine -> Undecaprenyl-diphospho-N-acetylmuramoyl-L-alanyl-D-glutamyl-meso-2,6-diaminopimeloyl-D-alanyl-D-alanine + UMP  (cytosol)
   Genes: mraY
   MetaNetX MNXR102373

23. UDP-N-acetylglucosamine-N-acetylmuramyl-(pentapeptide)pyrophosphoryl-undecaprenol N-acetylglucosamine transferase (UAGPT3), EC 2.4.1.227
   UDP-N-acetyl-D-glucosamine + Undecaprenyl-diphospho-N-acetylmuramoyl-L-alanyl-D-glutamyl-meso-2,6-diaminopimeloyl-D-alanyl-D-alanine -> H+ + Undecaprenyl-diphospho-N-acetylmuramoyl-(N-acetylglucosamine)-L-ala-D-glu-meso-2,6-diaminopimeloyl-D-ala-D-ala + UDP  (cytosol)
   Genes: murG
   Rhea 31228, 31227; KEGG R05032, R06174; MetaNetX MNXR139325

24. UDP-N-acetylglucosamine 2-epimerase (UAG2E), EC 5.1.3.14
   UDP-N-acetyl-D-glucosamine <-> UDP-N-acetyl-D-mannosamine  (cytosol)
   Genes: wecB
   Rhea 17214, 17215; KEGG R00420; MetaNetX MNXR141025

25. UDP-N-acetyl-D-mannosamine oxidoreductase (UACMAMO), EC 1.1.1.336
   H2O + 2 NAD+ + UDP-N-acetyl-D-mannosamine -> 3 H+ + 2 NADH + UDP-N-acetyl-D-mannosaminouronate  (cytosol)
   Genes: wecC
   Rhea 25782, 25780; KEGG R03317; MetaNetX MNXR141283

26. UDP-N-acetyl-D-mannosaminuronic acid transferase (ACMAMUT), EC 2.4.1.180
   UDP-N-acetyl-D-mannosaminouronate + Undecaprenyl diphospho N-acetyl-glucosamine -> H+ + UDP + Undecaprenyl-diphospho-N-acetylglucosamine-N-acetylmannosaminuronate  (cytosol)
   Genes: wecG
   Rhea 28367, 28369; KEGG R04477; MetaNetX MNXR95274

27. UDP-N-acetylglucosamine:undecaprenylphosphate N-acetylglucosamine -1-phosphate transferase (ACGAMT)
   UDP-N-acetyl-D-glucosamine + Undecaprenyl phosphate -> UMP + Undecaprenyl diphospho N-acetyl-glucosamine  (cytosol)
   Genes: wecA
   MetaNetX MNXR95251

28. Poly-?-1,6-N-acetyl-D-glucosamine synthase (PUACGAMS)
   Poly-?-1,6-N-acetyl-D-glucosamine + UDP <-> UDP-N-acetyl-D-glucosamine  (cytosol)
   Genes: pgaD and pgaC

29. Glutamine-fructose-6-phosphate transaminase (GF6PTA), EC 2.6.1.16
   D-Fructose 6-phosphate + L-Glutamine -> D-Glucosamine 6-phosphate + L-Glutamate  (cytosol)
   Genes: glmS
   MetaNetX MNXR100107

30. Ethanolamine ammonia-lyase (ETHAAL), EC 4.3.1.7
   Ethanolamine -> Acetaldehyde + Ammonium  (cytosol)
   Genes: eutB and eutC
   Rhea 15313, 15314; KEGG R00749; MetaNetX MNXR97968

31. Myo-inositol 1-phosphatase (MI1PP), EC 3.1.3.25
   H2O + 1D-myo-Inositol 1-phosphate -> Myo-Inositol + Phosphate  (cytosol)
   Genes: suhB
   Rhea 27670, 27671; KEGG R01185; MetaNetX MNXR101570

32. Fatty-acid-CoA ligase (hexadecanoate transport via vectoral Co-A coupling) (FACOAL160t2pp)
   ATP [cytosol] + CoA [cytosol] + H+ [periplasm] + Hexadecanoate (n-C16:0) [periplasm] -> AMP [cytosol] + H+ [cytosol] + Palmitoyl-CoA (n-C16:0CoA) [cytosol] + Diphosphate [cytosol]
   Genes: fadK or fadD
   Rhea 51716, 51719; MetaNetX MNXR99155

33. Fatty-acid-CoA thioesterase (hexadecanoate) (FACOAE160), EC 3.1.2.22, 3.1.2.2
   H2O + Palmitoyl-CoA (n-C16:0CoA) -> CoA + H+ + Hexadecanoate (n-C16:0)  (cytosol)
   Genes: tesB
   Rhea 16648, 16645; KEGG R01274; MetaNetX MNXR99131

34. Acyl-[acyl-carrier-protein] synthetase  (n-C16:0) (AACPS3), EC 6.2.1.20
   Acyl carrier protein + ATP + Hexadecanoate (n-C16:0) -> AMP + Palmitoyl-ACP (n-C16:0ACP) + Diphosphate  (cytosol)
   Genes: acpP and aas
   MetaNetX MNXR95142

35. 3-oxoacyl-[acyl-carrier-protein] synthase (n-C18:0) (3OAS180), EC 2.3.1.41
   H+ + Malonyl-[acyl-carrier protein] + Palmitoyl-ACP (n-C16:0ACP) -> 3-Oxooctadecanoyl-[acyl-carrier protein] + Acyl carrier protein + CO2  (cytosol)
   Genes: fabF or fabB
   MetaNetX MNXR94961

36. 3-oxoacyl-[acyl-carrier-protein] reductase (n-C18:0) (3OAR180), EC 1.1.1.100
   3-Oxooctadecanoyl-[acyl-carrier protein] + H+ + NADPH <-> (R)-3-Hydroxyoctadecanoyl-[acyl-carrier protein] + NADP+  (cytosol)
   Genes: fabG
   MetaNetX MNXR94948

37. 3-hydroxyacyl-[acyl-carrier-protein] dehydratase (n-C18:0) (3HAD180), EC 4.2.1.61, 4.2.1.-, 2.3.1.-
   (R)-3-Hydroxyoctadecanoyl-[acyl-carrier protein] -> H2O + Trans-octadec-2-enoyl-[acyl-carrier protein]  (cytosol)
   Genes: fabA or fabZ
   KEGG R07764; MetaNetX MNXR94883

38. Enoyl-[acyl-carrier-protein] reductase (NADH) (n-C18:0) (EAR180x), EC 1.3.1.9
   H+ + NADH + Trans-octadec-2-enoyl-[acyl-carrier protein] -> NAD+ + Octadecanoyl-ACP (n-C18:0ACP)  (cytosol)
   Genes: fabI
   MetaNetX MNXR97859

39. Enoyl-[acyl-carrier-protein] reductase (NADPH) (n-C18:0) (EAR180y), EC 1.3.1.10
   H+ + NADPH + Trans-octadec-2-enoyl-[acyl-carrier protein] -> NADP+ + Octadecanoyl-ACP (n-C18:0ACP)  (cytosol)
   Genes: fabI
   MetaNetX MNXR97860

40. Acyl-[acyl-carrier-protein] synthetase (n-C14:0) (AACPS1), EC 6.2.1.20
   Acyl carrier protein + ATP + Tetradecanoate (n-C14:0) -> AMP + Myristoyl-ACP (n-C14:0ACP) + Diphosphate  (cytosol)
   Genes: acpP and aas
   MetaNetX MNXR95138

41. 3-oxoacyl-[acyl-carrier-protein] synthase (n-C16:0) (3OAS160), EC 2.3.1.86
   H+ + Malonyl-[acyl-carrier protein] + Myristoyl-ACP (n-C14:0ACP) -> 3-Oxohexadecanoyl-[acyl-carrier protein] + Acyl carrier protein + CO2  (cytosol)
   Genes: fabB or fabF
   MetaNetX MNXR94959

42. 3-oxoacyl-[acyl-carrier-protein] reductase (n-C16:0) (3OAR160), EC 2.3.1.86, 2.3.1.-, 2.3.1.85, 1.1.1.100
   3-Oxohexadecanoyl-[acyl-carrier protein] + H+ + NADPH <-> R-3-hydroxypalmitoyl-[acyl-carrier protein] + NADP+  (cytosol)
   Genes: fabG
   KEGG R04543; MetaNetX MNXR94946

43. 3-hydroxyacyl-[acyl-carrier-protein] dehydratase (n-C16:0) (3HAD160), EC 2.3.1.85, 2.3.1.86, 4.2.1.61, 4.2.1.59, 2.3.1.-
   R-3-hydroxypalmitoyl-[acyl-carrier protein] -> H2O + Trans-Hexadec-2-enoyl-[acyl-carrier protein]  (cytosol)
   Genes: fabA or fabZ
   KEGG R04544; MetaNetX MNXR94881

44. Enoyl-[acyl-carrier-protein] reductase (NADPH) (n-C16:0) (EAR160y), EC 1.3.1.10
   H+ + NADPH + Trans-Hexadec-2-enoyl-[acyl-carrier protein] -> NADP+ + Palmitoyl-ACP (n-C16:0ACP)  (cytosol)
   Genes: fabI
   MetaNetX MNXR97856

45. Fatty-acyl-ACP hydrolase (FA160ACPHi), EC 3.1.2.14
   H2O + Palmitoyl-ACP (n-C16:0ACP) -> Acyl carrier protein + H+ + Hexadecanoate (n-C16:0)  (cytosol)
   Genes: acpH
   MetaNetX MNXR99097

46. Acyl-[acyl-carrier-protein] synthetase  (n-C14:1) (AACPS2), EC 6.2.1.20
   Acyl carrier protein + ATP + Tetradecenoate (n-C14:1) -> AMP + Diphosphate + Cis-tetradec-7-enoyl-[acyl-carrier protein] (n-C14:1)  (cytosol)
   Genes: acpP and aas
   MetaNetX MNXR95141

47. 3-oxoacyl-[acyl-carrier-protein] synthase (n-C16:1) (3OAS161), EC 2.3.1.41
   H+ + Malonyl-[acyl-carrier protein] + Cis-tetradec-7-enoyl-[acyl-carrier protein] (n-C14:1) -> 3-oxo-cis-palm-9-eoyl-[acyl-carrier protein] + Acyl carrier protein + CO2  (cytosol)
   Genes: fabB
   MetaNetX MNXR94960

48. 3-oxoacyl-[acyl-carrier-protein] reductase (n-C16:1) (3OAR161), EC 1.1.1.100
   3-oxo-cis-palm-9-eoyl-[acyl-carrier protein] + H+ + NADPH -> (R)-3-hydroxy-cis-palm-9-eoyl-[acyl-carrier protein] + NADP+  (cytosol)
   Genes: fabG
   MetaNetX MNXR94947

49. 3-hydroxyacyl-[acyl-carrier-protein] dehydratase (n-C16:1) (3HAD161), EC 4.2.1.61
   (R)-3-hydroxy-cis-palm-9-eoyl-[acyl-carrier protein] -> H2O + Trans-3-cis-9-palmitoleoyl-[acyl-carrier protein]  (cytosol)
   Genes: fabA or fabZ
   MetaNetX MNXR94882

50. Enoyl-[acyl-carrier-protein] reductase (NADH) (n-C16:1) (EAR161x), EC 1.3.1.9
   H+ + NADH + Trans-3-cis-9-palmitoleoyl-[acyl-carrier protein] -> Cis-hexadec-9-enoyl-[acyl-carrier protein] (n-C16:1) + NAD+  (cytosol)
   Genes: fabI
   MetaNetX MNXR97857

51. 3-oxoacyl-[acyl-carrier-protein] synthase (n-C18:1) (3OAS181), EC 2.3.1.179
   H+ + Cis-hexadec-9-enoyl-[acyl-carrier protein] (n-C16:1) + Malonyl-[acyl-carrier protein] -> 3-oxo-cis-vacc-11-enoyl-[acyl-carrier protein] + Acyl carrier protein + CO2  (cytosol)
   Genes: fabF
   MetaNetX MNXR94962

52. 3-oxoacyl-[acyl-carrier-protein] reductase (n-C18:1) (3OAR181), EC 1.1.1.100
   3-oxo-cis-vacc-11-enoyl-[acyl-carrier protein] + H+ + NADPH -> (R)-3-hydroxy-cis-vacc-11-enoyl-[acyl-carrier protein] + NADP+  (cytosol)
   Genes: fabG
   MetaNetX MNXR94949

53. 3-hydroxyacyl-[acyl-carrier-protein] dehydratase (n-C18:1) (3HAD181), EC 4.2.1.61
   (R)-3-hydroxy-cis-vacc-11-enoyl-[acyl-carrier protein] -> H2O + Trans-3-cis-11-vacceoyl-[acyl-carrier protein]  (cytosol)
   Genes: fabA or fabZ
   MetaNetX MNXR94884

54. Enoyl-[acyl-carrier-protein] reductase (NADH) (n-C18:1) (EAR181x), EC 1.3.1.9
   H+ + NADH + Trans-3-cis-11-vacceoyl-[acyl-carrier protein] -> NAD+ + Cis-octadec-11-enoyl-[acyl-carrier protein] (n-C18:1)  (cytosol)
   Genes: fabI
   MetaNetX MNXR97861

55. Enoyl-[acyl-carrier-protein] reductase (NADPH) (n-C18:1) (EAR181y), EC 1.3.1.10
   H+ + NADPH + Trans-3-cis-11-vacceoyl-[acyl-carrier protein] -> NADP+ + Cis-octadec-11-enoyl-[acyl-carrier protein] (n-C18:1)  (cytosol)
   Genes: fabI
   MetaNetX MNXR97862

56. Acyl-[acyl-carrier-protein] synthetase  (n-C16:1) (AACPS4)
   Acyl carrier protein + ATP + Hexadecenoate (n-C16:1) -> AMP + Cis-hexadec-9-enoyl-[acyl-carrier protein] (n-C16:1) + Diphosphate  (cytosol)
   Genes: aas and acpP
   MetaNetX MNXR95143

57. Fatty-acyl-ACP hydrolase (FA161ACPHi), EC 3.1.2.14
   H2O + Cis-hexadec-9-enoyl-[acyl-carrier protein] (n-C16:1) -> Acyl carrier protein + H+ + Hexadecenoate (n-C16:1)  (cytosol)
   Genes: acpH
   MetaNetX MNXR99103

58. Acyl-[acyl-carrier-protein] synthetase  (n-C18:1) (AACPS5)
   Acyl carrier protein + ATP + Octadecenoate (n-C18:1) -> AMP + Cis-octadec-11-enoyl-[acyl-carrier protein] (n-C18:1) + Diphosphate  (cytosol)
   Genes: acpP and aas
   MetaNetX MNXR95144

59. Acyl-[acyl-carrier-protein] synthetase  (n-C10:0) (AACPS8), EC 6.2.1.20
   Acyl carrier protein + ATP + Decanoate (n-C10:0) -> AMP + Decanoyl-ACP (n-C10:0ACP) + Diphosphate  (cytosol)
   Genes: acpP and aas
   MetaNetX MNXR95147

60. 3-oxoacyl-[acyl-carrier-protein] synthase (n-C12:0) (3OAS120), EC 2.3.1.86
   Decanoyl-ACP (n-C10:0ACP) + H+ + Malonyl-[acyl-carrier protein] -> 3-Oxododecanoyl-[acyl-carrier protein] + Acyl carrier protein + CO2  (cytosol)
   Genes: fabF or fabB
   MetaNetX MNXR94955

61. 3-oxoacyl-[acyl-carrier-protein] reductase (n-C12:0) (3OAR120), EC 2.3.1.86, 2.3.1.-, 2.3.1.85, 1.1.1.100
   3-Oxododecanoyl-[acyl-carrier protein] + H+ + NADPH <-> (R)-3-Hydroxydodecanoyl-[acyl-carrier protein] + NADP+  (cytosol)
   Genes: fabG
   KEGG R04964; MetaNetX MNXR94942

62. 3-hydroxyacyl-[acyl-carrier-protein] dehydratase (n-C12:0) (3HAD120), EC 2.3.1.85, 4.2.1.58, 4.2.1.60, 2.3.1.86, 4.2.1.61, 4.2.1.59, 2.3.1.-
   (R)-3-Hydroxydodecanoyl-[acyl-carrier protein] -> H2O + Trans-Dodec-2-enoyl-[acyl-carrier protein]  (cytosol)
   Genes: fabZ or fabA
   KEGG R04965; MetaNetX MNXR94877

63. Enoyl-[acyl-carrier-protein] reductase (NADPH) (n-C12:0) (EAR120y), EC 2.3.1.86
   H+ + NADPH + Trans-Dodec-2-enoyl-[acyl-carrier protein] -> Dodecanoyl-ACP (n-C12:0ACP) + NADP+  (cytosol)
   Genes: fabI
   MetaNetX MNXR97848

64. 3-oxoacyl-[acyl-carrier-protein] synthase (n-C14:0) (3OAS140), EC 2.3.1.86
   Dodecanoyl-ACP (n-C12:0ACP) + H+ + Malonyl-[acyl-carrier protein] -> 3-Oxotetradecanoyl-[acyl-carrier protein] + Acyl carrier protein + CO2  (cytosol)
   Genes: fabB or fabF
   MetaNetX MNXR94957

65. 3-oxoacyl-[acyl-carrier-protein] reductase (n-C14:0) (3OAR140), EC 2.3.1.86, 2.3.1.-, 2.3.1.85, 1.1.1.100
   3-Oxotetradecanoyl-[acyl-carrier protein] + H+ + NADPH <-> (R)-3-Hydroxytetradecanoyl-[acyl-carrier protein] + NADP+  (cytosol)
   Genes: fabG
   KEGG R04566; MetaNetX MNXR94944

66. 3-hydroxyacyl-[acyl-carrier-protein] dehydratase (n-C14:0) (3HAD140), EC 2.3.1.85, 2.3.1.86, 4.2.1.61, 4.2.1.59, 2.3.1.-
   (R)-3-Hydroxytetradecanoyl-[acyl-carrier protein] -> H2O + Trans-Tetradec-2-enoyl-[acyl-carrier protein]  (cytosol)
   Genes: fabA or fabZ
   KEGG R04568; MetaNetX MNXR94879

67. Enoyl-[acyl-carrier-protein] reductase (NADH) (n-C14:0) (EAR140x), EC 2.3.1.-
   H+ + NADH + Trans-Tetradec-2-enoyl-[acyl-carrier protein] -> Myristoyl-ACP (n-C14:0ACP) + NAD+  (cytosol)
   Genes: fabI
   MetaNetX MNXR97851

68. Fatty-acyl-ACP hydrolase (FA140ACPHi), EC 3.1.2.14
   H2O + Myristoyl-ACP (n-C14:0ACP) -> Acyl carrier protein + H+ + Tetradecanoate (n-C14:0)  (cytosol)
   Genes: acpH
   MetaNetX MNXR99089

69. Acyl-[acyl-carrier-protein] synthetase  (n-C8:0) (AACPS9), EC 6.2.1.
   Acyl carrier protein + ATP + Octanoate (n-C8:0) -> AMP + Octanoyl-ACP (n-C8:0ACP) + Diphosphate  (cytosol)
   Genes: acpP and aas
   MetaNetX MNXR95148

70. 3-oxoacyl-[acyl-carrier-protein] synthase (n-C10:0) (3OAS100), EC 2.3.1.86
   H+ + Malonyl-[acyl-carrier protein] + Octanoyl-ACP (n-C8:0ACP) -> 3-Oxodecanoyl-[acyl-carrier protein] + Acyl carrier protein + CO2  (cytosol)
   Genes: fabB or fabF
   MetaNetX MNXR94954

71. 3-oxoacyl-[acyl-carrier-protein] reductase (n-C10:0) (3OAR100), EC 2.3.1.86, 2.3.1.-, 2.3.1.85, 1.1.1.100
   3-Oxodecanoyl-[acyl-carrier protein] + H+ + NADPH <-> (R)-3-Hydroxydecanoyl-[acyl-carrier protein] + NADP+  (cytosol)
   Genes: fabG
   KEGG R04534; MetaNetX MNXR94941

72. 3-hydroxyacyl-[acyl-carrier-protein] dehydratase (n-C10:0) (3HAD100), EC 2.3.1.85, 4.2.1.58, 4.2.1.60, 2.3.1.86, 4.2.1.61, 4.2.1.59, 2.3.1.-
   (R)-3-Hydroxydecanoyl-[acyl-carrier protein] -> H2O + Trans-Dec-2-enoyl-[acyl-carrier protein]  (cytosol)
   Genes: fabA or fabZ
   KEGG R04535; MetaNetX MNXR94876

73. Trans-2-decenoyl-ACP isomerase (T2DECAI)
   Trans-Dec-2-enoyl-[acyl-carrier protein] <-> Cis-dec-3-enoyl-[acyl-carrier protein] (n-C10:1)  (cytosol)
   Genes: fabA
   MetaNetX MNXR104659

74. 3-oxoacyl-[acyl-carrier-protein] synthase (n-C12:1) (3OAS121), EC 2.3.1.41
   Cis-dec-3-enoyl-[acyl-carrier protein] (n-C10:1) + H+ + Malonyl-[acyl-carrier protein] -> 3-oxo-cis-dodec-5-enoyl-[acyl-carrier protein] + Acyl carrier protein + CO2  (cytosol)
   Genes: fabB
   MetaNetX MNXR94956

75. 3-oxoacyl-[acyl-carrier-protein] reductase (n-C12:1) (3OAR121), EC 1.1.1.100
   3-oxo-cis-dodec-5-enoyl-[acyl-carrier protein] + H+ + NADPH -> (R)-3-hydroxy-cis-dodec-5-enoyl-[acyl-carrier protein] + NADP+  (cytosol)
   Genes: fabG
   MetaNetX MNXR94943

76. 3-hydroxyacyl-[acyl-carrier-protein] dehydratase (n-C12:1) (3HAD121), EC 4.2.1.61
   (R)-3-hydroxy-cis-dodec-5-enoyl-[acyl-carrier protein] -> H2O + Trans-3-cis-5-dodecenoyl-[acyl-carrier protein]  (cytosol)
   Genes: fabA or fabZ
   MetaNetX MNXR94878

77. Enoyl-[acyl-carrier-protein] reductase (NADPH) (n-C12:1) (EAR121y), EC 1.3.1.10
   H+ + NADPH + Trans-3-cis-5-dodecenoyl-[acyl-carrier protein] -> Cis-dodec-5-enoyl-[acyl-carrier protein] (n-C12:1) + NADP+  (cytosol)
   Genes: fabI
   MetaNetX MNXR97850

78. 3-oxoacyl-[acyl-carrier-protein] synthase (n-C14:1) (3OAS141), EC 2.3.1.41
   Cis-dodec-5-enoyl-[acyl-carrier protein] (n-C12:1) + H+ + Malonyl-[acyl-carrier protein] -> 3-oxo-cis-myristol-7-eoyl-[acyl-carrier protein] + Acyl carrier protein + CO2  (cytosol)
   Genes: fabB
   MetaNetX MNXR94958

79. 3-oxoacyl-[acyl-carrier-protein] reductase (n-C14:1) (3OAR141), EC 1.1.1.100
   3-oxo-cis-myristol-7-eoyl-[acyl-carrier protein] + H+ + NADPH -> (R)-3-hydroxy-cis-myristol-7-eoyl-[acyl-carrier protein] + NADP+  (cytosol)
   Genes: fabG
   MetaNetX MNXR94945

80. 3-hydroxyacyl-[acyl-carrier-protein] dehydratase (n-C14:1) (3HAD141), EC 4.2.1.61
   (R)-3-hydroxy-cis-myristol-7-eoyl-[acyl-carrier protein] -> H2O + Trans-3-cis-7-myristoleoyl-[acyl-carrier protein]  (cytosol)
   Genes: fabA or fabZ
   MetaNetX MNXR94880

81. Enoyl-[acyl-carrier-protein] reductase (NADPH) (n-C14:1) (EAR141y), EC 1.3.1.10
   H+ + NADPH + Trans-3-cis-7-myristoleoyl-[acyl-carrier protein] -> NADP+ + Cis-tetradec-7-enoyl-[acyl-carrier protein] (n-C14:1)  (cytosol)
   Genes: fabI
   MetaNetX MNXR97854

82. Fatty-acyl-ACP hydrolase (FA141ACPHi), EC 3.1.2.14
   H2O + Cis-tetradec-7-enoyl-[acyl-carrier protein] (n-C14:1) -> Acyl carrier protein + H+ + Tetradecenoate (n-C14:1)  (cytosol)
   Genes: acpH
   MetaNetX MNXR99093

83. Acyl-[acyl-carrier-protein] synthetase  (n-C18:0) (AACPS6), EC 6.2.1.20
   Acyl carrier protein + ATP + Octadecanoate (n-C18:0) -> AMP + Octadecanoyl-ACP (n-C18:0ACP) + Diphosphate  (cytosol)
   Genes: acpP and aas
   MetaNetX MNXR95145

84. Acyl-[acyl-carrier-protein] synthetase  (n-C12:0) (AACPS7), EC 6.2.1.
   Acyl carrier protein + ATP + Dodecanoate (n-C12:0) -> AMP + Dodecanoyl-ACP (n-C12:0ACP) + Diphosphate  (cytosol)
   Genes: acpP and aas
   MetaNetX MNXR95146

85. Fatty-acyl-ACP hydrolase (FA120ACPHi), EC 3.1.2.21
   Dodecanoyl-ACP (n-C12:0ACP) + H2O -> Acyl carrier protein + Dodecanoate (n-C12:0) + H+  (cytosol)
   Genes: acpH
   MetaNetX MNXR99087

86. Enoyl-[acyl-carrier-protein] reductase (NADH) (n-C14:1) (EAR141x), EC 1.3.1.9
   H+ + NADH + Trans-3-cis-7-myristoleoyl-[acyl-carrier protein] -> NAD+ + Cis-tetradec-7-enoyl-[acyl-carrier protein] (n-C14:1)  (cytosol)
   Genes: fabI
   MetaNetX MNXR97853

87. Enoyl-[acyl-carrier-protein] reductase (NADH) (n-C12:1) (EAR121x), EC 1.3.1.9
   H+ + NADH + Trans-3-cis-5-dodecenoyl-[acyl-carrier protein] -> Cis-dodec-5-enoyl-[acyl-carrier protein] (n-C12:1) + NAD+  (cytosol)
   Genes: fabI
   MetaNetX MNXR97849

88. Enoyl-[acyl-carrier-protein] reductase (NADPH) (n-C10:0) (EAR100y), EC 2.3.1.86
   H+ + NADPH + Trans-Dec-2-enoyl-[acyl-carrier protein] -> Decanoyl-ACP (n-C10:0ACP) + NADP+  (cytosol)
   Genes: fabI
   MetaNetX MNXR97846

89. Fatty-acyl-ACP hydrolase (FA100ACPHi), EC 3.1.2.21
   Decanoyl-ACP (n-C10:0ACP) + H2O -> Acyl carrier protein + Decanoate (n-C10:0) + H+  (cytosol)
   Genes: acpH
   MetaNetX MNXR99086

90. Enoyl-[acyl-carrier-protein] reductase (NADH) (n-C10:0) (EAR100x), EC 2.3.1.-
   H+ + NADH + Trans-Dec-2-enoyl-[acyl-carrier protein] -> Decanoyl-ACP (n-C10:0ACP) + NAD+  (cytosol)
   Genes: fabI
   MetaNetX MNXR97845

91. Fatty-acyl-ACP hydrolase (FA80ACPHi), EC 3.1.2.21
   H2O + Octanoyl-ACP (n-C8:0ACP) -> Acyl carrier protein + H+ + Octanoate (n-C8:0)  (cytosol)
   Genes: acpH
   MetaNetX MNXR99125

92. Enoyl-[acyl-carrier-protein] reductase (NADPH) (n-C14:0) (EAR140y), EC 2.3.1.86
   H+ + NADPH + Trans-Tetradec-2-enoyl-[acyl-carrier protein] -> Myristoyl-ACP (n-C14:0ACP) + NADP+  (cytosol)
   Genes: fabI
   MetaNetX MNXR97852

93. Enoyl-[acyl-carrier-protein] reductase (NADH) (n-C12:0) (EAR120x), EC 2.3.1.-
   H+ + NADH + Trans-Dodec-2-enoyl-[acyl-carrier protein] -> Dodecanoyl-ACP (n-C12:0ACP) + NAD+  (cytosol)
   Genes: fabI
   MetaNetX MNXR97847

94. Enoyl-[acyl-carrier-protein] reductase (NADPH) (n-C16:1) (EAR161y), EC 1.3.1.10
   H+ + NADPH + Trans-3-cis-9-palmitoleoyl-[acyl-carrier protein] -> Cis-hexadec-9-enoyl-[acyl-carrier protein] (n-C16:1) + NADP+  (cytosol)
   Genes: fabI
   MetaNetX MNXR97858

95. Enoyl-[acyl-carrier-protein] reductase (NADH) (n-C16:0) (EAR160x), EC 1.3.1.9
   H+ + NADH + Trans-Hexadec-2-enoyl-[acyl-carrier protein] -> NAD+ + Palmitoyl-ACP (n-C16:0ACP)  (cytosol)
   Genes: fabI
   MetaNetX MNXR97855

96. Fatty-acid-CoA ligase (octadecanoate transport via vectoral Co-A coupling) (FACOAL180t2pp)
   ATP [cytosol] + CoA [cytosol] + H+ [periplasm] + Octadecanoate (n-C18:0) [periplasm] -> AMP [cytosol] + H+ [cytosol] + Diphosphate [cytosol] + Stearoyl-CoA (n-C18:0CoA) [cytosol]
   Genes: fadK or fadD
   Rhea 51723, 51720; MetaNetX MNXR99167

97. Fatty-acid-CoA thioesterase (octadecanoate) (FACOAE180), EC 3.1.2.2
   H2O + Stearoyl-CoA (n-C18:0CoA) -> CoA + H+ + Octadecanoate (n-C18:0)  (cytosol)
   Genes: tesB
   Rhea 30142, 30140; KEGG R08174; MetaNetX MNXR99133

98. Undecaprenyl-diphosphatase (UDCPDP)
   H2O + Undecaprenyl diphosphate -> H+ + Phosphate + Undecaprenyl phosphate  (cytosol)
   Genes: ybjG or pgpB or bacA
   Rhea 17069, 17070; MetaNetX MNXR105042

99. Undecaprenyl-diphosphatase (periplasm) (UDCPDPpp)
   H2O + Undecaprenyl diphosphate -> H+ + Phosphate + Undecaprenyl phosphate  (periplasm)
   Genes: pgpB or bacA or ybjG
   Rhea 17069, 17070; MetaNetX MNXR105042

100. Fatty-acid-CoA ligase (octanoate transport via vectoral Co-A coupling) (FACOAL80t2pp)
   ATP [cytosol] + CoA [cytosol] + H+ [periplasm] + Octanoate (n-C8:0) [periplasm] -> AMP [cytosol] + H+ [cytosol] + Octanoyl-CoA (n-C8:0CoA) [cytosol] + Diphosphate [cytosol]
   Genes: fadD or fadK
   Rhea 51824, 51825; MetaNetX MNXR99206

101. Fatty-acid-CoA thioesterase (octanoate) (FACOAE80)
   H2O + Octanoyl-CoA (n-C8:0CoA) -> CoA + H+ + Octanoate (n-C8:0)  (cytosol)
   Genes: tesB
   Rhea 30143, 30144; MetaNetX MNXR99140

102. Fatty-acid-CoA ligase (hexanoate transport via vectoral Co-A coupling) (FACOAL60t2pp)
   ATP [cytosol] + CoA [cytosol] + H+ [periplasm] + Hexanoate (n-C6:0) [periplasm] -> AMP [cytosol] + H+ [cytosol] + Hexanoyl-CoA (n-C6:0CoA) [cytosol] + Diphosphate [cytosol]
   Genes: fadD or fadK
   MetaNetX MNXR99204

103. Fatty-acid-CoA thioesterase (hexanoate) (FACOAE60)
   H2O + Hexanoyl-CoA (n-C6:0CoA) -> CoA + H+ + Hexanoate (n-C6:0)  (cytosol)
   Genes: tesB
   MetaNetX MNXR99139

104. Fatty-acid-CoA ligase (decanoate transport via vectoral Co-A coupling) (FACOAL100t2pp)
   ATP [cytosol] + CoA [cytosol] + Decanoate (n-C10:0) [periplasm] + H+ [periplasm] -> AMP [cytosol] + Decanoyl-CoA (n-C10:0CoA) [cytosol] + H+ [cytosol] + Diphosphate [cytosol]
   Genes: fadD or fadK
   MetaNetX MNXR99142

105. Fatty-acid-CoA thioesterase (decanoate) (FACOAE100), EC 3.1.2.2
   Decanoyl-CoA (n-C10:0CoA) + H2O -> CoA + Decanoate (n-C10:0) + H+  (cytosol)
   Genes: tesB
   MetaNetX MNXR99127

106. Fatty-acid-CoA ligase (dodecanoate transport via vectoral Co-A coupling) (FACOAL120t2pp)
   ATP [cytosol] + CoA [cytosol] + Dodecanoate (n-C12:0) [periplasm] + H+ [periplasm] -> AMP [cytosol] + Dodecanoyl-CoA (n-C12:0CoA) [cytosol] + H+ [cytosol] + Diphosphate [cytosol]
   Genes: fadK or fadD
   MetaNetX MNXR99144

107. Fatty-acid-CoA thioesterase (dodecanoate) (FACOAE120), EC 3.1.2.2
   Dodecanoyl-CoA (n-C12:0CoA) + H2O -> CoA + Dodecanoate (n-C12:0) + H+  (cytosol)
   Genes: tesB
   MetaNetX MNXR99128

108. Fatty-acid-CoA ligase (tetradecanoate transport via vectoral Co-A coupling) (FACOAL140t2pp)
   ATP [cytosol] + CoA [cytosol] + H+ [periplasm] + Tetradecanoate (n-C14:0) [periplasm] -> AMP [cytosol] + H+ [cytosol] + Diphosphate [cytosol] + Tetradecanoyl-CoA (n-C14:0CoA) [cytosol]
   Genes: fadK or fadD
   MetaNetX MNXR99147

109. Fatty-acid-CoA thioesterase (tetradecanoate) (FACOAE140), EC 3.1.2.2
   H2O + Tetradecanoyl-CoA (n-C14:0CoA) -> CoA + H+ + Tetradecanoate (n-C14:0)  (cytosol)
   Genes: tesB
   MetaNetX MNXR99129

110. D-alanine-D-alanine ligase (reversible) (ALAALAr), EC 6.3.2.4
   2 D-Alanine + ATP <-> ADP + D-Alanyl-D-alanine + H+ + Phosphate  (cytosol)
   Genes: ddlA or ddlB
   Rhea 11226, 11224; KEGG R01150; MetaNetX MNXR95678

111. Fatty-acid-CoA ligase (octadecenoate transport via vectoral Co-A coupling) (FACOAL181t2pp)
   ATP [cytosol] + CoA [cytosol] + H+ [periplasm] + Octadecenoate (n-C18:1) [periplasm] -> AMP [cytosol] + H+ [cytosol] + Octadecenoyl-CoA (n-C18:1CoA) [cytosol] + Diphosphate [cytosol]
   Genes: fadD or fadK
   MetaNetX MNXR99173

112. Fatty-acid-CoA thioesterase (octadecenoate) (FACOAE181)
   H2O + Octadecenoyl-CoA (n-C18:1CoA) -> CoA + H+ + Octadecenoate (n-C18:1)  (cytosol)
   Genes: tesB
   MetaNetX MNXR99134

113. Fatty-acid-CoA ligase (tetradecenoate transport via vectoral Co-A coupling) (FACOAL141t2pp)
   ATP [cytosol] + CoA [cytosol] + H+ [periplasm] + Tetradecenoate (n-C14:1) [periplasm] -> AMP [cytosol] + H+ [cytosol] + Diphosphate [cytosol] + Tetradecenoyl-CoA (n-C14:1CoA) [cytosol]
   Genes: fadK or fadD
   MetaNetX MNXR99149

114. Fatty-acid-CoA thioesterase (tetradecenoate) (FACOAE141)
   H2O + Tetradecenoyl-CoA (n-C14:1CoA) -> CoA + H+ + Tetradecenoate (n-C14:1)  (cytosol)
   Genes: tesB
   MetaNetX MNXR99130

115. Fatty-acid-CoA ligase (hexadecenoate transport via vectoral Co-A coupling) (FACOAL161t2pp)
   ATP [cytosol] + CoA [cytosol] + H+ [periplasm] + Hexadecenoate (n-C16:1) [periplasm] -> AMP [cytosol] + H+ [cytosol] + Hexadecenoyl-CoA (n-C16:1CoA) [cytosol] + Diphosphate [cytosol]
   Genes: fadD or fadK
   MetaNetX MNXR99158

116. Fatty-acid-CoA thioesterase (hexadecenoate) (FACOAE161)
   H2O + Hexadecenoyl-CoA (n-C16:1CoA) -> CoA + H+ + Hexadecenoate (n-C16:1)  (cytosol)
   Genes: tesB
   MetaNetX MNXR99132

117. 3-oxoacyl-[acyl-carrier-protein] reductase (n-C4:0) (3OAR40), EC 1.1.1.100
   Acetoacetyl-ACP + H+ + NADPH <-> (3R)-3-Hydroxyacyl-[acyl-carrier protein] + NADP+  (cytosol)
   Genes: fabG
   MetaNetX MNXR94950

118. 3-hydroxyacyl-[acyl-carrier-protein] dehydratase (n-C4:0) (3HAD40), EC 4.2.1.58
   (3R)-3-Hydroxyacyl-[acyl-carrier protein] -> But-2-enoyl-[acyl-carrier protein] + H2O  (cytosol)
   Genes: fabA or fabZ
   MetaNetX MNXR94885

119. Enoyl-[acyl-carrier-protein] reductase (NADPH) (n-C4:0) (EAR40y), EC 2.3.1.86
   But-2-enoyl-[acyl-carrier protein] + H+ + NADPH -> Butyryl-ACP (n-C4:0ACP) + NADP+  (cytosol)
   Genes: fabI
   MetaNetX MNXR97864

120. 3-oxoacyl-[acyl-carrier-protein] synthase (n-C6:0) (3OAS60), EC 2.3.1.86
   Butyryl-ACP (n-C4:0ACP) + H+ + Malonyl-[acyl-carrier protein] -> 3-Oxohexanoyl-[acyl-carrier protein] + Acyl carrier protein + CO2  (cytosol)
   Genes: fabF or fabB
   MetaNetX MNXR94963

121. 3-oxoacyl-[acyl-carrier-protein] reductase (n-C6:0) (3OAR60), EC 2.3.1.86, 2.3.1.-, 2.3.1.85, 1.1.1.100
   3-Oxohexanoyl-[acyl-carrier protein] + H+ + NADPH <-> (R)-3-Hydroxyhexanoyl-[acyl-carrier protein] + NADP+  (cytosol)
   Genes: fabG
   KEGG R04953; MetaNetX MNXR94952

122. 3-hydroxyacyl-[acyl-carrier-protein] dehydratase (n-C6:0) (3HAD60), EC 2.3.1.85, 4.2.1.58, 2.3.1.86, 4.2.1.59, 2.3.1.-
   (R)-3-Hydroxyhexanoyl-[acyl-carrier protein] -> H2O + Trans-Hex-2-enoyl-[acyl-carrier protein]  (cytosol)
   Genes: fabA or fabZ
   KEGG R04954; MetaNetX MNXR94887

123. Enoyl-[acyl-carrier-protein] reductase (NADPH) (n-C6:0) (EAR60y), EC 2.3.1.86
   H+ + NADPH + Trans-Hex-2-enoyl-[acyl-carrier protein] -> Hexanoyl-ACP (n-C6:0ACP) + NADP+  (cytosol)
   Genes: fabI
   MetaNetX MNXR97866

124. 3-oxoacyl-[acyl-carrier-protein] synthase (n-C8:0) (3OAS80), EC 2.3.1.86
   H+ + Hexanoyl-ACP (n-C6:0ACP) + Malonyl-[acyl-carrier protein] -> 3-Oxooctanoyl-[acyl-carrier protein] + Acyl carrier protein + CO2  (cytosol)
   Genes: fabB or fabF
   MetaNetX MNXR94964

125. 3-oxoacyl-[acyl-carrier-protein] reductase (n-C8:0) (3OAR80), EC 2.3.1.86, 2.3.1.-, 2.3.1.85, 1.1.1.100
   3-Oxooctanoyl-[acyl-carrier protein] + H+ + NADPH <-> (R)-3-Hydroxyoctanoyl-[acyl-carrier protein] + NADP+  (cytosol)
   Genes: fabG
   KEGG R04536; MetaNetX MNXR94953

126. 3-hydroxyacyl-[acyl-carrier-protein] dehydratase (n-C8:0) (3HAD80), EC 2.3.1.85, 4.2.1.58, 2.3.1.86, 4.2.1.61, 4.2.1.59, 2.3.1.-
   (R)-3-Hydroxyoctanoyl-[acyl-carrier protein] -> H2O + Trans-Oct-2-enoyl-[acyl-carrier protein]  (cytosol)
   Genes: fabA or fabZ
   KEGG R04537; MetaNetX MNXR94888

127. Enoyl-[acyl-carrier-protein] reductase (NADPH) (n-C8:0) (EAR80y), EC 2.3.1.86
   H+ + NADPH + Trans-Oct-2-enoyl-[acyl-carrier protein] -> NADP+ + Octanoyl-ACP (n-C8:0ACP)  (cytosol)
   Genes: fabI
   MetaNetX MNXR97868

128. Enoyl-[acyl-carrier-protein] reductase (NADH) (n-C8:0) (EAR80x), EC 2.3.1.-
   H+ + NADH + Trans-Oct-2-enoyl-[acyl-carrier protein] -> NAD+ + Octanoyl-ACP (n-C8:0ACP)  (cytosol)
   Genes: fabI
   MetaNetX MNXR97867

129. Enoyl-[acyl-carrier-protein] reductase (NADH) (n-C6:0) (EAR60x), EC 2.3.1.-
   H+ + NADH + Trans-Hex-2-enoyl-[acyl-carrier protein] -> Hexanoyl-ACP (n-C6:0ACP) + NAD+  (cytosol)
   Genes: fabI
   MetaNetX MNXR97865

130. Enoyl-[acyl-carrier-protein] reductase (NADH) (n-C4:0) (EAR40x), EC 2.3.1.-
   But-2-enoyl-[acyl-carrier protein] + H+ + NADH -> Butyryl-ACP (n-C4:0ACP) + NAD+  (cytosol)
   Genes: fabI
   MetaNetX MNXR97863

131. 5-keto-4-deoxyuronate isomerase (KDUI)
   4-Deoxy-L-threo-5-hexosulose uronate -> 2,5-Diketo-3-deoxy-D-gluconate  (cytosol)
   Genes: kduI

132. ?-D-xyloside xylohydrolase (XYHDL)
   H2O + Isoprimeverose -> D-Glucose + D-Xylose  (cytosol)
   Genes: yicI

133. GDP-4-oxo-L-fucose reductase (GOFUCR), EC 1.1.1.271
   GDP-4-oxo-L-fucose + H+ + NADPH -> GDP-L-fucose + NADP+  (cytosol)
   Genes: wcaG
   MetaNetX MNXR100393

134. GDP-D-mannose dehydratase (GMAND), EC 4.2.1.47
   GDP-D-mannose -> GDP-4-dehydro-6-deoxy-D-mannose + H2O  (cytosol)
   Genes: gmd
   Rhea 23823, 23822; KEGG R00888; MetaNetX MNXR100377

135. GDP-4-dehydro-6-deoxy-D-mannose epimerase (GDMANE), EC 5
   GDP-4-dehydro-6-deoxy-D-mannose -> GDP-4-oxo-L-fucose  (cytosol)
   Genes: wcaG
   MetaNetX MNXR100087

136. Mannose-1-phosphate guanylyltransferase (GDP) (MAN1PT2), EC 2.7.7.22
   GDP + H+ + D-Mannose 1-phosphate -> GDP-D-mannose + Phosphate  (cytosol)
   Genes: cpsB
   Rhea 12906, 12908; KEGG R00883; MetaNetX MNXR101376

137. GDP-mannose mannosyl hydrolase (GDPMNH)
   GDP-D-mannose + H2O -> GDP + H+ + D-Mannose  (cytosol)
   Genes: wcaH
   Rhea 28102, 28104; MetaNetX MNXR100091

138. GDP-mannose phyrophosphatase (GDPMNP), EC 3.6.1.-, 3.6.1.21
   GDP-D-mannose + H2O -> GMP + 2 H+ + D-Mannose 1-phosphate  (cytosol)
   Genes: nudK
   Rhea 27981, 27980; KEGG R00881; MetaNetX MNXR100092

Genes: glmM, glmU, murA, murI, wecB, wcaG, acpP, aas, rfbA, rffH, rffG, rfbB, glf, rfbC, rfbD, murB, mraY, murG, wecD, galU, murE, murC, murD, gmd, murF, glmS, eutB, eutC, cpsB, suhB, ugd, wecE, wecC, wecG, wecA, wecF, fadK, fadD, ybjG, pgpB, bacA, tesB, wcaH, ddlA, ddlB, fabA, fabB, fabI, fabG, fabZ, fabF, kduI, acpH, nudK, yicI, pgaD, pgaC, wcaJ